L-isoleucine degradation I in an organism or community that the file does not name
Subsystem of Mada85 (Talon-Jost/SynCom), a genome-scale metabolic model of an organism or community that the file does not name. It holds 31 reactions and 13 genes.

- CoA + 3-Oxoadipyl-CoA → Acetyl-CoA + Succinyl-CoA in the cytosol. Succinyl-CoA:acetyl-CoA C-acyltransferase (EC 2.3.1.9, 2.3.1.16), encoded by gnl_DSMZ_unitig_0_quiver_consensus_1499749_1501008 or gnl_DSMZ_unitig_0_quiver_consensus_2292460_2293506.
- Acetyl-CoA + Propionyl-CoA ⇌ CoA + 2-Methylacetoacetyl-CoA in the cytosol. acetyl-CoA:propanoyl-CoA 2-C-acetyltransferase (EC 2.3.1.9, 2.3.1.16), encoded by gnl_DSMZ_unitig_0_quiver_consensus_1499749_1501008 or gnl_DSMZ_unitig_0_quiver_consensus_2292460_2293506.
- NAD + 2-methyl-3-hydroxy-butyryl-CoA ⇌ H+ + NADH + 2-Methylacetoacetyl-CoA in the cytosol. (2S,3S)-3-hydroxy-2-methylbutanoyl-CoA:NAD+ oxidoreductase (EC 1.1.1.178), encoded by gnl_DSMZ_unitig_0_quiver_consensus_114985_115566.
- NAD + 3-Hydroxy-2-methyl-butyryl-CoA ⇌ 2 H+ + NADH + 2-Methylacetoacetyl-CoA in the cytosol. 3-hydroxy-2-methylbutyryl-CoA-dehydrogenase (EC 1.1.1.178), encoded by gnl_DSMZ_unitig_0_quiver_consensus_114985_115566.
- Acetyl-CoA + Butyryl-CoA ⇌ CoA + 3-Oxohexanoyl-CoA in the cytosol. butanoyl-CoA:acetyl-CoA C-butanoyltransferase (EC 2.3.1.9, 2.3.1.16), encoded by gnl_DSMZ_unitig_0_quiver_consensus_1499749_1501008 or gnl_DSMZ_unitig_0_quiver_consensus_2292460_2293506.
- Acetyl-CoA + Octanoyl-CoA ⇌ CoA + 3-Oxodecanoyl-CoA in the cytosol. Octanoyl-CoA:acetyl-CoA C-acyltransferase (EC 2.3.1.9, 2.3.1.16), encoded by gnl_DSMZ_unitig_0_quiver_consensus_1499749_1501008 or gnl_DSMZ_unitig_0_quiver_consensus_2292460_2293506.
- Acetyl-CoA + Myristoyl-CoA ⇌ CoA + 3-Oxopalmitoyl-CoA in the cytosol. myristoyl-CoA:acetylCoA C-myristoyltransferase (EC 2.3.1.9, 2.3.1.16), encoded by gnl_DSMZ_unitig_0_quiver_consensus_1499749_1501008 or gnl_DSMZ_unitig_0_quiver_consensus_2292460_2293506.
- Acetyl-CoA + Decanoyl-CoA ⇌ CoA + 3-Oxododecanoyl-CoA in the cytosol. Decanoyl-CoA:acetyl-CoA C-acyltransferase (EC 2.3.1.9, 2.3.1.16), encoded by gnl_DSMZ_unitig_0_quiver_consensus_1499749_1501008 or gnl_DSMZ_unitig_0_quiver_consensus_2292460_2293506.
- Acetyl-CoA + Hexanoyl-CoA ⇌ CoA + 3-Oxooctanoyl-CoA in the cytosol. Hexanoyl-CoA:acetyl-CoA C-acyltransferase (EC 2.3.1.9, 2.3.1.16), encoded by gnl_DSMZ_unitig_0_quiver_consensus_1499749_1501008 or gnl_DSMZ_unitig_0_quiver_consensus_2292460_2293506.
- CoA + Benzoyl acetyl-CoA ⇌ H+ + Acetyl-CoA + Benzoyl-CoA in the cytosol. rxn03796 (EC 2.3.1.9, 2.3.1.16), encoded by gnl_DSMZ_unitig_0_quiver_consensus_1499749_1501008 or gnl_DSMZ_unitig_0_quiver_consensus_2292460_2293506.
- Acetyl-CoA + Acyl-CoA ⇌ CoA + 3-Oxoacyl-CoA in the cytosol. Acyl-CoA:acetyl-CoA C-acyltransferase (EC 2.3.1.9, 2.3.1.16), encoded by gnl_DSMZ_unitig_0_quiver_consensus_1499749_1501008 or gnl_DSMZ_unitig_0_quiver_consensus_2292460_2293506.
- Acetyl-CoA + Lauroyl-CoA ⇌ CoA + 3-Oxotetradecanoyl-CoA in the cytosol. Lauroyl-CoA:acetyl-CoA C-acyltransferase (EC 2.3.1.9, 2.3.1.16), encoded by gnl_DSMZ_unitig_0_quiver_consensus_1499749_1501008 or gnl_DSMZ_unitig_0_quiver_consensus_2292460_2293506.
- Acetyl-CoA + OPC6-CoA ⇌ CoA + 3-Oxo-OPC8-CoA in the cytosol. rxn07681 (EC 2.3.1.9, 2.3.1.16), encoded by gnl_DSMZ_unitig_0_quiver_consensus_1499749_1501008 or gnl_DSMZ_unitig_0_quiver_consensus_2292460_2293506.
- Acetyl-CoA + OPC4-CoA ⇌ CoA + 3-Oxo-OPC6-CoA in the cytosol. rxn07685 (EC 2.3.1.9, 2.3.1.16), encoded by gnl_DSMZ_unitig_0_quiver_consensus_1499749_1501008 or gnl_DSMZ_unitig_0_quiver_consensus_2292460_2293506.
- Acetyl-CoA + (+)-7-Isojasmonic acid CoA ⇌ CoA + 3-Oxo-OPC4-CoA in the cytosol. rxn07689 (EC 2.3.1.9, 2.3.1.16), encoded by gnl_DSMZ_unitig_0_quiver_consensus_1499749_1501008 or gnl_DSMZ_unitig_0_quiver_consensus_2292460_2293506.
- Acetyl-CoA + (4Z,7Z,10Z,13Z,16Z,19Z)-Docosahexaenoyl-CoA ⇌ CoA + (6Z,9Z,12Z,15Z,18Z,21Z)-3-Oxotetracosahexa-6,9,12,15,18,21-enoyl-CoA in the cytosol. rxn07727 (EC 2.3.1.9, 2.3.1.16), encoded by gnl_DSMZ_unitig_0_quiver_consensus_1499749_1501008 or gnl_DSMZ_unitig_0_quiver_consensus_2292460_2293506.
- Acetyl-CoA + (4Z,7Z,10Z,13Z,16Z)-Docosapentaenoyl-CoA ⇌ CoA + (6Z,9Z,12Z,15Z,18Z)-3-Oxotetracosapenta-6,9,12,15,18-enoyl-CoA in the cytosol. rxn07743 (EC 2.3.1.9, 2.3.1.16), encoded by gnl_DSMZ_unitig_0_quiver_consensus_1499749_1501008 or gnl_DSMZ_unitig_0_quiver_consensus_2292460_2293506.
- CoA + 7-Methyl-3-oxo-6-octenoyl-CoA ⇌ Acetyl-CoA + 5-Methylhex-4-enoyl-CoA in the cytosol. 7-methyl-3-oxo-6-octenoyl-CoA:acetyl-CoA C-acyltransferase (EC 2.3.1.9, 2.3.1.16), encoded by gnl_DSMZ_unitig_0_quiver_consensus_1499749_1501008 or gnl_DSMZ_unitig_0_quiver_consensus_2292460_2293506.
- CoA + 5-Methyl-3-oxo-4-hexenoyl-CoA ⇌ H+ + Acetyl-CoA + Dimethylacryloyl-CoA in the cytosol. 3-methylcrotonyl-CoA:acetyl-CoA C-acyltransferase (EC 2.3.1.9, 2.3.1.16), encoded by gnl_DSMZ_unitig_0_quiver_consensus_1499749_1501008 or gnl_DSMZ_unitig_0_quiver_consensus_2292460_2293506.
- 2-Oxoglutarate + L-Leucine ⇌ L-Glutamate + 4MOP in the cytosol. L-Leucine:2-oxoglutarate aminotransferase (EC 2.6.1.42), encoded by gnl_DSMZ_unitig_0_quiver_consensus_943198_944280.
- 2-Oxoglutarate + L-Valine ⇌ L-Glutamate + 3-Methyl-2-oxobutanoate in the cytosol. L-Valine:2-oxoglutarate aminotransferase (EC 2.6.1.42), encoded by gnl_DSMZ_unitig_0_quiver_consensus_943198_944280.
- 2-Oxoglutarate + L-Isoleucine ⇌ L-Glutamate + 3MOP in the cytosol. L-Isoleucine:2-oxoglutarate aminotransferase (EC 2.6.1.42), encoded by gnl_DSMZ_unitig_0_quiver_consensus_943198_944280.
- NAD + CoA + 3MOP → CO2 + NADH + 2-Methylbutyryl-CoA in the cytosol. (S)-3-methyl-2-oxopentanoate:NAD+ 2-oxidoreductase (CoA-methylbutanoylating) (EC 1.2.1.25), encoded by gnl_DSMZ_unitig_0_quiver_consensus_1345221_1343824 and gnl_DSMZ_unitig_0_quiver_consensus_2909720_2908755.
- NAD + CoA + 3-Methyl-2-oxobutanoate → CO2 + NADH + Isobutyryl-CoA in the cytosol. 3-methyl-2-oxobutanoate:NAD+ oxidoreductase (CoA-mehtylpropanoylating) (EC 1.2.1.25), encoded by gnl_DSMZ_unitig_0_quiver_consensus_1345221_1343824 and gnl_DSMZ_unitig_0_quiver_consensus_2909720_2908755.
- NAD + CoA + 4MOP → CO2 + NADH + Isovaleryl-CoA in the cytosol. 4-methyl-2-oxopentanoate:NAD+ oxidoreductase (CoA-mehtylpropanoylating) (EC 1.2.1.25), encoded by gnl_DSMZ_unitig_0_quiver_consensus_1345221_1343824 and gnl_DSMZ_unitig_0_quiver_consensus_2909720_2908755.
- (S)-3-Hydroxybutyryl-CoA ⇌ H2O + Crotonyl-CoA in the cytosol. (S)-3-Hydroxybutanoyl-CoA hydro-lyase (EC 4.2.1.55), encoded by gnl_DSMZ_unitig_0_quiver_consensus_893331_894056.
- (R)-3-Hydroxybutanoyl-CoA ⇌ H2O + Crotonyl-CoA in the cytosol. (3R)-3-Hydroxybutanoyl-CoA hydro-lyase (EC 4.2.1.55), encoded by gnl_DSMZ_unitig_0_quiver_consensus_893331_894056.
- H2O + H+ + Crotonyl-CoA ⇌ 3-Hydroxybutanoyl-CoA in the cytosol. rxn03874 (EC 4.2.1.55), encoded by gnl_DSMZ_unitig_0_quiver_consensus_893331_894056.
- H+ + NADH + Tiglyl-CoA → NAD + 2-Methylbutyryl-CoA in the cytosol. 2-methyl-branched-chain-acyl-CoA:NAD+ 2-oxidoreductase (EC 1.3.8.5, 1.3.1.52), encoded by gnl_DSMZ_unitig_0_quiver_consensus_2367144_2365978 or gnl_DSMZ_unitig_0_quiver_consensus_2391912_2390740 or gnl_DSMZ_unitig_0_quiver_consensus_2676376_2675216 or gnl_DSMZ_unitig_0_quiver_consensus_3282201_3283349 or gnl_DSMZ_unitig_0_quiver_consensus_347821_346730 or gnl_DSMZ_unitig_0_quiver_consensus_702856_704010.
- CoA + 3alpha,7alpha-Dihydroxy-5beta-24-oxocholestanoyl-CoA → Propionyl-CoA + Chenodeoxyglycocholoyl-CoA in the cytosol. acetyl-CoA C-acyltransferase, putative / 3-ketoacyl-CoA thiolase, putative (EC 2.3.1.9, 2.3.1.16), encoded by gnl_DSMZ_unitig_0_quiver_consensus_1499749_1501008 or gnl_DSMZ_unitig_0_quiver_consensus_2292460_2293506.
- CoA + 3-Oxostearoyl-CoA → H+ + Acetyl-CoA + Palmitoyl-CoA in the cytosol. 3-ketoacyl-CoA thiolase (EC 2.3.1.9, 2.3.1.16), encoded by gnl_DSMZ_unitig_0_quiver_consensus_1499749_1501008 or gnl_DSMZ_unitig_0_quiver_consensus_2292460_2293506.

Genes: gnl_DSMZ_unitig_0_quiver_consensus_1499749_1501008, gnl_DSMZ_unitig_0_quiver_consensus_2292460_2293506, gnl_DSMZ_unitig_0_quiver_consensus_943198_944280, gnl_DSMZ_unitig_0_quiver_consensus_1345221_1343824, gnl_DSMZ_unitig_0_quiver_consensus_2909720_2908755, gnl_DSMZ_unitig_0_quiver_consensus_893331_894056, gnl_DSMZ_unitig_0_quiver_consensus_2367144_2365978, gnl_DSMZ_unitig_0_quiver_consensus_2391912_2390740, gnl_DSMZ_unitig_0_quiver_consensus_2676376_2675216, gnl_DSMZ_unitig_0_quiver_consensus_3282201_3283349, gnl_DSMZ_unitig_0_quiver_consensus_347821_346730, gnl_DSMZ_unitig_0_quiver_consensus_702856_704010, gnl_DSMZ_unitig_0_quiver_consensus_114985_115566